Pathway: Biosynthesis of secondary metabolites - Kibdelosporangium phytohabitans (part 2 of 3)
KEGG pathway kphy01110
Organism: Kibdelosporangium phytohabitans (Prokaryotes > Bacteria > Actinomycetota > Kibdelosporangium)
The steps and any description are KEGG's general ones. This genome's genes are matched to them by orthology.

[Dihydrokalafungin biosynthesis, octaketide => dihydrokalafungin (module M00779, partly present)]
(1) Octaketide bicyclic intermediate <=> (S)-Chiral alcohol. Octaketide bicyclic intermediate + NADPH + H+ <=> (S)-Chiral alcohol + NADP+ (R09306, EC 1.1.1.-). Catalysed by ketoreductase RED1: AOZ06_28495.
(2) (S)-Chiral alcohol <=> (S)-Hemiketal (R09307). Catalysed by ketoreductase RED1: AOZ06_28495.
(3) (S)-Hemiketal <=> (S)-DNPA. (S)-Hemiketal <=> (S)-DNPA + H2O (R09308, EC 4.2.1.-). Catalysed by ketoreductase RED1: AOZ06_28495; dehydratase: AOZ06_11905.
(4) (S)-DNPA <=> 6-Deoxydihydrokalafungin. Reaction R06695. No gene is listed for this step.
(5) 6-Deoxydihydrokalafungin => Dihydrokalafungin. Reaction R09314 then R05705 then R06696. No gene is listed for this step.

[dTDP-L-megosamine biosynthesis (module M00800, partly present)]
(1) dTDP-4-oxo-6-deoxy-D-glucose <=> dTDP-3,4-dioxo-2,6-dideoxy-D-glucose. dTDP-4-oxo-6-deoxy-D-glucose <=> dTDP-3,4-dioxo-2,6-dideoxy-D-glucose + H2O (R05518, EC 4.2.1.159). Catalysed by dTDP-4-dehydro-6-deoxy-alpha-D-glucopyranose 2,3-dehydratase: AOZ06_22485, AOZ06_23375.
(2) dTDP-3,4-dioxo-2,6-dideoxy-D-glucose <=> dTDP-3-amino-2,3,6-trideoxy-4-keto-D-glucose. dTDP-3,4-dioxo-2,6-dideoxy-D-glucose + L-Glutamate <=> dTDP-3-amino-2,3,6-trideoxy-4-keto-D-glucose + 2-Oxoglutarate (R06631, EC 2.6.1.-). Catalysed by dTDP-3-amino-2,3,6-trideoxy-4-keto-D-glucose/dTDP-3-amino-3,4,6-trideoxy-alpha-D-glucose/dTDP-2,6-dideoxy-D-kanosamine transaminase: AOZ06_22490, AOZ06_23370.
(3) dTDP-3-amino-2,3,6-trideoxy-4-keto-D-glucose <=> dTDP-3-N,N-dimethylamino-2,3,6-trideoxy-4-keto-D-glucose. Reaction R11045. No gene is listed for this step.
(4) dTDP-3-N,N-dimethylamino-2,3,6-trideoxy-4-keto-D-glucose <=> dTDP-3-N,N-dimethylamino-4-oxo-2,3,6-trideoxy-L-allose (R11046, EC 5.1.3.-). Catalysed by 5-epimerase: AOZ06_22540, AOZ06_23380.
(5) dTDP-3-N,N-dimethylamino-4-oxo-2,3,6-trideoxy-L-allose <=> dTDP-L-megosamine. Reaction R11047. No gene is listed for this step.

[Ergothioneine biosynthesis, bacteria, histidine => ergothioneine (module M01062, partly present)]
(1) L-Glutamate + L-Cysteine => gamma-L-Glutamyl-L-cysteine. ATP + L-Glutamate + L-Cysteine <=> ADP + Orthophosphate + gamma-L-Glutamyl-L-cysteine (R00894, EC 6.3.2.2). Catalysed by glutamate---cysteine ligase: AOZ06_20015.
(2) New starting compound: L-Histidine => Hercynine. L-Histidine + 3 S-Adenosyl-L-methionine + H+ <=> Hercynine + 3 S-Adenosyl-L-homocysteine (R01169, EC 2.1.1.44). Catalysed by L-histidine Nalpha-methyltransferase: AOZ06_20030.
(3) gamma-L-Glutamyl-L-cysteine + Hercynine => gamma-L-Glutamyl-S-(hercyn-2-yl)-L-cysteine S-oxide. Hercynine + gamma-L-Glutamyl-L-cysteine + Oxygen <=> gamma-L-Glutamyl-S-(hercyn-2-yl)-L-cysteine S-oxide + H2O (R11013, EC 1.14.99.50). Catalysed by gamma-glutamyl hercynylcysteine S-oxide synthase: AOZ06_20020.
(4) gamma-L-Glutamyl-S-(hercyn-2-yl)-L-cysteine S-oxide => S-(Hercyn-2-yl)-L-cysteine S-oxide. gamma-L-Glutamyl-S-(hercyn-2-yl)-L-cysteine S-oxide + H2O <=> S-(Hercyn-2-yl)-L-cysteine S-oxide + L-Glutamate (R11021, EC 3.5.1.118). Catalysed by gamma-glutamyl hercynylcysteine S-oxide hydrolase: AOZ06_20025.
(5) S-(Hercyn-2-yl)-L-cysteine S-oxide => Ergothioneine. Reaction R11023. No gene is listed for this step.

[Neocarzinostatin naphthoate moiety biosynthesis, malonyl-CoA => 2-hydroxy-5-methyl-1-naphthoate => 2-hydroxy-7-methoxy-5-methyl-1-naphthoyl-CoA (module M00830, partly present)]
(1) Malonyl-CoA <=> 2-Hydroxy-5-methyl-1-naphthoate. Reaction R11125. No gene is listed for this step.
(2) 2-Hydroxy-5-methyl-1-naphthoate <=> 2,7-Dihydroxy-5-methyl-1-naphthoate. 2-Hydroxy-5-methyl-1-naphthoate + 2 Reduced ferredoxin + 2 H+ + Oxygen <=> 2,7-Dihydroxy-5-methyl-1-naphthoate + 2 Oxidized ferredoxin + H2O (R10796, EC 1.14.15.31). Catalysed by 2-hydroxy-5-methyl-1-naphthoate 7-hydroxylase: AOZ06_23035, AOZ06_31150.
(3) 2,7-Dihydroxy-5-methyl-1-naphthoate <=> 2-Hydroxy-7-methoxy-5-methyl-1-naphthoate. S-Adenosyl-L-methionine + 2,7-Dihydroxy-5-methyl-1-naphthoate <=> S-Adenosyl-L-homocysteine + 2-Hydroxy-7-methoxy-5-methyl-1-naphthoate (R10963, EC 2.1.1.303). Catalysed by 2,7-dihydroxy-5-methyl-1-naphthoate 7-O-methyltransferase: AOZ06_09075.
(4) 2-Hydroxy-7-methoxy-5-methyl-1-naphthoate <=> 2-Hydroxy-7-methoxy-5-methyl-1-naphthoyl-CoA. Reaction R10771. No gene is listed for this step.

[Grixazone biosynthesis, aspartate 4-semialdehyde => grixazone B (module M00905, partly present)]
(1) L-Aspartate 4-semialdehyde => 2-Amino-4,5-dihydroxy-6-oxo-7-(phosphooxy)heptanoate. 2-Amino-4,5-dihydroxy-6-oxo-7-(phosphooxy)heptanoate <=> Glycerone phosphate + L-Aspartate 4-semialdehyde (R10673, EC 4.1.2.56). Catalysed by 2-amino-4,5-dihydroxy-6-oxo-7-(phosphooxy)heptanoate synthase: AOZ06_26455.
(2) 2-Amino-4,5-dihydroxy-6-oxo-7-(phosphooxy)heptanoate <=> 3-Amino-4-hydroxybenzoate. 2-Amino-4,5-dihydroxy-6-oxo-7-(phosphooxy)heptanoate <=> 3-Amino-4-hydroxybenzoate + Orthophosphate + 2 H2O (R10469, EC 4.1.99.20). Catalysed by 3-amino-4-hydroxybenzoic acid synthase: AOZ06_26450.
(3) 3-Amino-4-hydroxybenzoate <=> Grixazone B. Reaction R10720. No gene is listed for this step.

[Zeaxanthin biosynthesis, lycopene => beta-carotene => zeaxanthin (module M01045, partly present)]
(1) Lycopene <=> gamma-Carotene (R05341, EC 5.5.1.19). Catalysed by lycopene beta-cyclase: AOZ06_20680.
(2) gamma-Carotene <=> beta-Carotene (R03824, EC 5.5.1.19). Catalysed by lycopene beta-cyclase: AOZ06_20680.
(3) beta-Carotene <=> beta-Cryptoxanthin. Reaction R07558. No gene is listed for this step.
(4) beta-Cryptoxanthin <=> Zeaxanthin. Reaction R07559. No gene is listed for this step.

[Further reactions]
  trans,trans-Farnesyl diphosphate <=> Presqualene diphosphate. 2 trans,trans-Farnesyl diphosphate <=> Diphosphate + Presqualene diphosphate (R00702, EC 2.5.1.21). Catalysed by farnesyl-diphosphate farnesyltransferase: AOZ06_17435.
  Presqualene diphosphate <=> Squalene. Presqualene diphosphate + NADPH + H+ <=> Diphosphate + Squalene + NADP+ (R02872, EC 2.5.1.21). Catalysed by farnesyl-diphosphate farnesyltransferase: AOZ06_17435.
  Malonyl-CoA <=> 3,5,7,9,11,13,15-Heptaoxo-hexadecanoyl-[acp]. 8 Malonyl-CoA + Acyl-carrier protein <=> 3,5,7,9,11,13,15-Heptaoxo-hexadecanoyl-[acp] + 8 CO2 + 8 CoA (R09258, EC 2.3.1.-). Catalysed by minimal PKS ketosynthase (KS/KS alpha): AOZ06_32115; minimal PKS chain-length factor (CLF/KS beta): AOZ06_32110; minimal PKS acyl carrier protein: AOZ06_32105.
  3,5,7,9,11,13,15-Heptaoxo-hexadecanoyl-[acp] <=> 7,9,12-Octaketide intermediate 1 (R09259). Catalysed by minimal PKS ketosynthase (KS/KS alpha): AOZ06_32115; minimal PKS chain-length factor (CLF/KS beta): AOZ06_32110; minimal PKS acyl carrier protein: AOZ06_32105.
  7,9,12-Octaketide intermediate 3 <=> Octaketide bicyclic intermediate. 7,9,12-Octaketide intermediate 3 <=> Octaketide bicyclic intermediate + H2O (R09305, EC 4.-.-.-). Catalysed by cyclase: AOZ06_47170.
  Malonamoyl-[acyl-carrier protein] + Malonyl-CoA <=> 18-Carbamoyl-3,5,7,9,11,13,15,17-octaoxooctadecanoyl-[acp]. Malonamoyl-[acyl-carrier protein] + 8 Malonyl-CoA <=> 18-Carbamoyl-3,5,7,9,11,13,15,17-octaoxooctadecanoyl-[acp] + 8 CO2 + 8 CoA (R11516, EC 2.3.1.260). Catalysed by minimal PKS ketosynthase (KS/KS alpha): AOZ06_32115; minimal PKS chain-length factor (CLF/KS beta): AOZ06_32110; minimal PKS acyl carrier protein: AOZ06_32105.
  Malonyl-CoA <=> 3,5,7,9,11,13,15,17,19-Nonaoxo-eicosanoyl-[acp]. 10 Malonyl-CoA + Acyl-carrier protein <=> 3,5,7,9,11,13,15,17,19-Nonaoxo-eicosanoyl-[acp] + 10 CO2 + 10 CoA (R06643, EC 2.3.1.235, 2.3.1.-). Catalysed by minimal PKS ketosynthase (KS/KS alpha): AOZ06_32115; minimal PKS chain-length factor (CLF/KS beta): AOZ06_32110; minimal PKS acyl carrier protein: AOZ06_32105.
  OPC8-CoA <=> trans-2-Enoyl-OPC8-CoA. OPC8-CoA + FAD <=> trans-2-Enoyl-OPC8-CoA + FADH2 (R07888, EC 1.3.3.6). Catalysed by acyl-CoA oxidase: AOZ06_31800.
  3-Oxo-OPC8-CoA <=> OPC6-CoA. OPC6-CoA + Acetyl-CoA <=> CoA + 3-Oxo-OPC8-CoA (R07891, EC 2.3.1.16). Catalysed by acetyl-CoA acyltransferase: AOZ06_42525, AOZ06_42685, AOZ06_08790, AOZ06_14785, AOZ06_36575.
  OPC6-CoA <=> trans-2-Enoyl-OPC6-CoA. OPC6-CoA + FAD <=> trans-2-Enoyl-OPC6-CoA + FADH2 (R07892, EC 1.3.3.6). Catalysed by acyl-CoA oxidase: AOZ06_31800.
  3-Oxo-OPC6-CoA <=> OPC4-CoA. OPC4-CoA + Acetyl-CoA <=> CoA + 3-Oxo-OPC6-CoA (R07895, EC 2.3.1.16). Catalysed by acetyl-CoA acyltransferase: AOZ06_42525, AOZ06_42685, AOZ06_08790, AOZ06_14785, AOZ06_36575.
  OPC4-CoA <=> trans-2-Enoyl-OPC4-CoA. OPC4-CoA + FAD <=> trans-2-Enoyl-OPC4-CoA + FADH2 (R07896, EC 1.3.3.6). Catalysed by acyl-CoA oxidase: AOZ06_31800.
  3-Oxo-OPC4-CoA <=> (+)-7-Isojasmonic acid CoA. (+)-7-Isojasmonic acid CoA + Acetyl-CoA <=> CoA + 3-Oxo-OPC4-CoA (R07899, EC 2.3.1.16). Catalysed by acetyl-CoA acyltransferase: AOZ06_42525, AOZ06_42685, AOZ06_08790, AOZ06_14785, AOZ06_36575.
  Acetyl-CoA <=> Acetoacetyl-CoA. 2 Acetyl-CoA <=> CoA + Acetoacetyl-CoA (R00238, EC 2.3.1.16, 2.3.1.9). Catalysed by acetyl-CoA C-acetyltransferase: AOZ06_06185, AOZ06_15180, AOZ06_31295, AOZ06_31300, AOZ06_42510, AOZ06_42525, AOZ06_42685, AOZ06_46100, AOZ06_52455; acetyl-CoA acyltransferase: AOZ06_42525, AOZ06_42685, AOZ06_08790, AOZ06_14785, AOZ06_36575.
  trans-Anhydromevalonate 5-phosphate <=> Isopentenyl phosphate. trans-Anhydromevalonate 5-phosphate <=> Isopentenyl phosphate + CO2 (R12895, EC 4.1.1.126). Catalysed by flavin prenyltransferase: AOZ06_22075.
  Chorismate <=> 2-Amino-2-deoxyisochorismate. 2-Amino-2-deoxyisochorismate + L-Glutamate <=> Chorismate + L-Glutamine (R08956, EC 2.6.1.86). Catalysed by 2-amino-4-deoxychorismate synthase: AOZ06_16445, AOZ06_18055, AOZ06_22500, AOZ06_25090.
  2-Amino-2-deoxyisochorismate <=> (5S,6S)-6-Amino-5-hydroxycyclohexa-1,3-diene-1-carboxylate. 2-Amino-2-deoxyisochorismate + H2O <=> (5S,6S)-6-Amino-5-hydroxycyclohexa-1,3-diene-1-carboxylate + Pyruvate (R11463, EC 3.3.2.15). Catalysed by trans-2,3-dihydro-3-hydroxyanthranilic acid synthase: AOZ06_22495, AOZ06_25085.
  (5S,6S)-6-Amino-5-hydroxycyclohexa-1,3-diene-1-carboxylate <=> (1R,6S)-6-Amino-5-oxocyclohex-2-ene-1-carboxylate (R09707, EC 5.3.3.17). Catalysed by trans-2,3-dihydro-3-hydroxyanthranilate isomerase: AOZ06_03500.
  L-Prolyl-[pcp] <=> Pyrrole-2-carbonyl-[pcp]. L-Prolyl-[pcp] + 2 Electron-transferring flavoprotein <=> Pyrrole-2-carbonyl-[pcp] + 2 Reduced electron-transferring flavoprotein (R06747, EC 1.3.8.14). Catalysed by L-prolyl-PCP dehydrogenase: AOZ06_22105, AOZ06_42060.
  4-Hydroxy-3-polyprenylbenzoate <=> 2-Polyprenylphenol. 2-Polyprenylphenol + CO2 <=> 4-Hydroxy-3-polyprenylbenzoate (R04985, EC 4.1.1.98). Catalysed by flavin prenyltransferase: AOZ06_22075.
  2-Methoxy-6-all-trans-polyprenyl-1,4-benzoquinol <=> 5-Methoxy-2-methyl-3-(all-trans-polyprenyl)benzene-1,4-diol. S-Adenosyl-L-methionine + 2-Methoxy-6-all-trans-polyprenyl-1,4-benzoquinol <=> S-Adenosyl-L-homocysteine + 5-Methoxy-2-methyl-3-(all-trans-polyprenyl)benzene-1,4-diol (R09737, EC 2.1.1.201). Catalysed by demethylmenaquinone methyltransferase / 2-methoxy-6-polyprenyl-1,4-benzoquinol methylase: AOZ06_50290.
  D-Fructose 6-phosphate <=> D-Mannose 6-phosphate. D-Mannose 6-phosphate <=> D-Fructose 6-phosphate (R00772, EC 5.3.1.8). Catalysed by mannose-6-phosphate isomerase: AOZ06_45990, AOZ06_48095.
  D-Mannose 6-phosphate <=> D-Mannose 1-phosphate (R01818, EC 5.4.2.8). Catalysed by phosphomannomutase: manB (AOZ06_48110), AOZ06_48590.
  D-Mannose 1-phosphate <=> GDP-mannose. GTP + D-Mannose 1-phosphate <=> Diphosphate + GDP-mannose (R00885, EC 2.7.7.13). Catalysed by mannose-1-phosphate guanylyltransferase: AOZ06_48170.
  L-Galactose <=> L-Galactono-1,4-lactone. L-Galactose + NAD+ <=> L-Galactono-1,4-lactone + NADH + H+ (R07675, EC 1.1.1.122). Catalysed by D-threo-aldose 1-dehydrogenase: AOZ06_34245, AOZ06_35495.
  Anthranilate <=> Anthraniloyl-CoA. ATP + Anthranilate + CoA <=> AMP + Diphosphate + Anthraniloyl-CoA (R00982, EC 6.2.1.32). Catalysed by 2-aminobenzoate-CoA ligase: AOZ06_34255.
  Anthraniloyl-CoA <=> 2-Methylquinolin-4-ol. Anthraniloyl-CoA + 2 Malonyl-CoA <=> 2-Methylquinolin-4-ol + 3 CO2 + 3 CoA (R12049, EC 2.3.1.-). Catalysed by acyl carrier protein: AOZ06_04710, AOZ06_12520, AOZ06_18100, AOZ06_20970, AOZ06_29270.
  Indoleglycerol phosphate <=> Indole. Indoleglycerol phosphate <=> Indole + D-Glyceraldehyde 3-phosphate (R02340, EC 4.2.1.20). Catalysed by tryptophan synthase alpha chain: AOZ06_21680, AOZ06_22115, AOZ06_42070, AOZ06_43335; tryptophan synthase beta chain: AOZ06_21685, AOZ06_43340; tryptophan synthase beta chain: AOZ06_21745, AOZ06_22095.
  L-Methionine <=> S-Adenosyl-L-methionine. Orthophosphate + Diphosphate + S-Adenosyl-L-methionine <=> ATP + L-Methionine + H2O (R00177, EC 2.5.1.6). Catalysed by S-adenosylmethionine synthetase: AOZ06_21875, AOZ06_26480, AOZ06_36660.
  L-4-Hydroxyphenylglycine + L-Arginine + L-Serine <=> Nocardicin G. 5 ATP + 3 L-4-Hydroxyphenylglycine + L-Arginine + L-Serine + H2O <=> 5 AMP + 5 Diphosphate + Nocardicin G + L-4-Hydroxyphenylglycyl-L-arginine (R10880). Catalysed by MbtH protein: AOZ06_04415, AOZ06_09325, AOZ06_10880, AOZ06_16950, AOZ06_19095, AOZ06_22145, AOZ06_41565.
  L-Tryptophan <=> Tryptamine. L-Tryptophan <=> Tryptamine + CO2 (R00685, EC 4.1.1.105, 4.1.1.28). Catalysed by aromatic-L-amino-acid/L-tryptophan decarboxylase: AOZ06_08735, AOZ06_21715, AOZ06_21970.
  dTDP-3-methyl-4-oxo-2,6-dideoxy-D-glucose <=> dTDP-3-methyl-4-oxo-2,6-dideoxy-L-allose (R08934, EC 5.1.3.-). Catalysed by 5-epimerase: AOZ06_22540, AOZ06_23380.
  dTDP-4-oxo-2,6-dideoxy-D-allose <=> dTDP-4-oxo-2,6-dideoxy-L-mannose (R06433, EC 5.1.3.-). Catalysed by 5-epimerase: AOZ06_22540, AOZ06_23380.
  L-Aspartate <=> (2S)-2-Nitrobutanedioate. L-Aspartate + 3 NADPH + 3 H+ + 3 Oxygen <=> (2S)-2-Nitrobutanedioate + 3 NADP+ + 4 H2O (R12907, EC 1.14.13.248). Catalysed by L-aspartate N-monooxygenase (nitrosuccinate-forming): AOZ06_18050, AOZ06_18845, AOZ06_22515, AOZ06_26375, AOZ06_45890.
  (2S)-2-Nitrobutanedioate <=> Nitrite. (2S)-2-Nitrobutanedioate <=> Fumarate + Nitrite (R12947, EC 4.3.99.5). Catalysed by nitrosuccinate lyase: AOZ06_18045, AOZ06_45895.
  (S)-beta-Tyrosyl-[pcp] <=> (S)-3-Chloro-beta-tyrosyl-[pcp]. (S)-beta-Tyrosyl-[pcp] + FADH2 + Cl- + Oxygen + H+ <=> (S)-3-Chloro-beta-tyrosyl-[pcp] + FAD + 2 H2O (R11368, EC 1.14.19.-). Catalysed by flavin reductase: AOZ06_31040.
  (S)-3-Chloro-beta-tyrosyl-[pcp] <=> (S)-3-Chloro-4,5-dihydroxy-beta-phenylalanyl-[pcp]. (S)-3-Chloro-beta-tyrosyl-[pcp] + FADH2 + Oxygen <=> (S)-3-Chloro-4,5-dihydroxy-beta-phenylalanyl-[pcp] + FAD + H2O (R10731, EC 1.14.14.15). Catalysed by two-component FAD-dependent monooxygenase: AOZ06_26420, AOZ06_30980.
  3-Hydroxy-6,7,8-trimethoxy-2-naphthoate <=> 3-Hydroxy-7,8-dimethoxy-6-isopropoxy-2-naphthoate (R11389). Catalysed by radical SAM C-methyltransferase: AOZ06_30985.
  dTDP-3-oxo-4,6-dideoxy-D-glucose <=> dTDP-3-amino-3,4,6-trideoxy-D-glucose. dTDP-3-oxo-4,6-dideoxy-D-glucose + L-Glutamate <=> dTDP-3-amino-3,4,6-trideoxy-D-glucose + 2-Oxoglutarate (R06426, EC 2.6.1.106). Catalysed by dTDP-3-amino-2,3,6-trideoxy-4-keto-D-glucose/dTDP-3-amino-3,4,6-trideoxy-alpha-D-glucose/dTDP-2,6-dideoxy-D-kanosamine transaminase: AOZ06_22490, AOZ06_23370.
  dTDP-3-oxo-2,6-dideoxy-D-glucose <=> dTDP-2,6-dideoxy-D-kanosamine (R08928). Catalysed by dTDP-3-amino-2,3,6-trideoxy-4-keto-D-glucose/dTDP-3-amino-3,4,6-trideoxy-alpha-D-glucose/dTDP-2,6-dideoxy-D-kanosamine transaminase: AOZ06_22490, AOZ06_23370.
  delta-Carotene <=> alpha-Carotene (R06962, EC 5.5.1.19). Catalysed by lycopene beta-cyclase: AOZ06_20680.
  (R)-2-Aza-beta-tyrosyl-[pcp] <=> (R)-2-Aza-3-chloro-beta-tyrosyl-[pcp]. (R)-2-Aza-beta-tyrosyl-[pcp] + FADH2 + Cl- + Oxygen + H+ <=> (R)-2-Aza-3-chloro-beta-tyrosyl-[pcp] + FAD + 2 H2O (R11393, EC 1.14.19.-). Catalysed by flavin reductase: AOZ06_31040.
  Fe-coproporphyrin III <=> Heme. Fe-coproporphyrin III + 2 Hydrogen peroxide <=> Heme + 2 CO2 + 4 H2O (R11522, EC 1.3.98.5). Catalysed by hydrogen peroxide-dependent heme synthase: AOZ06_14845.
  L-Arogenate <=> L-Phenylalanine. L-Arogenate <=> L-Phenylalanine + H2O + CO2 (R00691, EC 4.2.1.51). Catalysed by prephenate dehydratase: AOZ06_00775.
  trans,trans-Farnesyl diphosphate <=> di-trans,poly-cis-Undecaprenyl diphosphate. trans,trans-Farnesyl diphosphate + 8 Isopentenyl diphosphate <=> di-trans,poly-cis-Undecaprenyl diphosphate + 8 Diphosphate (R06447, EC 2.5.1.31). Catalysed by undecaprenyl diphosphate synthase: AOZ06_12100.
  trans,trans-Farnesyl diphosphate <=> (1E,4S,5E,7R)-Germacra-1(10),5-dien-11-ol. trans,trans-Farnesyl diphosphate + H2O <=> (1E,4S,5E,7R)-Germacra-1(10),5-dien-11-ol + Diphosphate (R07647, EC 4.2.3.22). Catalysed by germacradienol/geosmin synthase: AOZ06_40930.
  (1E,4S,5E,7R)-Germacra-1(10),5-dien-11-ol <=> Geosmin. (1E,4S,5E,7R)-Germacra-1(10),5-dien-11-ol + H2O <=> Geosmin + Acetone (R09487, EC 4.1.99.16). Catalysed by germacradienol/geosmin synthase: AOZ06_40930.
  Acyl-carrier protein + Malonyl-CoA <=> Malonyl-[acyl-carrier protein]. Malonyl-CoA + Acyl-carrier protein <=> CoA + Malonyl-[acyl-carrier protein] (R01626, EC 2.3.1.39). Catalysed by [acyl-carrier-protein] S-malonyltransferase: AOZ06_12530.
  Ultra-long-chain mono-unsaturated trans-2-enoyl-[acyl-carrier protein] <=> Ultra-long-chain mono-unsaturated acyl-[acyl-carrier protein]. Ultra-long-chain mono-unsaturated acyl-[acyl-carrier protein] + NAD+ <=> Ultra-long-chain mono-unsaturated trans-2-enoyl-[acyl-carrier protein] + NADH + H+ (R13269, EC 1.3.1.118). Catalysed by meromycolic acid enoyl-[acyl-carrier protein] reductase: AOZ06_20200.
  Ultra-long-chain di-unsaturated trans-2-enoyl-[acyl-carrier protein] <=> Ultra-long-chain di-unsaturated acyl-[acyl-carrier protein]. Ultra-long-chain di-unsaturated acyl-[acyl-carrier protein] + NAD+ <=> Ultra-long-chain di-unsaturated trans-2-enoyl-[acyl-carrier protein] + NADH + H+ (R13273, EC 1.3.1.118). Catalysed by meromycolic acid enoyl-[acyl-carrier protein] reductase: AOZ06_20200.
  Propanoyl-CoA + Malonyl-CoA <=> 3,5,7,9,11,13,15,17,19-Nonaoxo-henicosanoyl-[acp]. Propanoyl-CoA + 9 Malonyl-CoA + Acyl-carrier protein <=> 3,5,7,9,11,13,15,17,19-Nonaoxo-henicosanoyl-[acp] + 9 CO2 + 9 CoA (R06644, EC 2.3.1.-). Catalysed by minimal PKS ketosynthase (KS/KS alpha): AOZ06_32115; minimal PKS chain-length factor (CLF/KS beta): AOZ06_32110; minimal PKS acyl carrier protein: AOZ06_32105.
  Acetyl-CoA <=> Malonyl-CoA. ATP + Acetyl-CoA + HCO3- <=> ADP + Orthophosphate + Malonyl-CoA (R00742, EC 6.4.1.2). Catalysed by acetyl-CoA carboxylase, biotin carboxylase subunit: AOZ06_18720; acetyl-CoA carboxylase biotin carboxyl carrier protein: AOZ06_18715; acetyl-CoA/propionyl-CoA/long-chain acyl-CoA carboxylase, biotin carboxylase, biotin carboxyl carrier protein: AOZ06_48420.
  Acetaldehyde <=> Acetate. Acetaldehyde + NAD+ + H2O <=> Acetate + NADH + H+ (R00710, EC 1.2.1.3). Catalysed by aldehyde dehydrogenase (NAD+): AOZ06_11325, AOZ06_48655.
  Acetate <=> Acetyl-CoA. ATP + Acetate + CoA <=> AMP + Diphosphate + Acetyl-CoA (R00235, EC 6.2.1.1). Catalysed by acetyl-CoA synthetase: AOZ06_01775, AOZ06_24355, AOZ06_32930.
  Propanoyl-CoA + Acetyl-CoA <=> 2-Methylacetoacetyl-CoA. Propanoyl-CoA + Acetyl-CoA <=> CoA + 2-Methylacetoacetyl-CoA (R00927, EC 2.3.1.16). Catalysed by acetyl-CoA acyltransferase: AOZ06_42525, AOZ06_42685, AOZ06_08790, AOZ06_14785, AOZ06_36575.
  cis-beta-D-Glucosyl-2-hydroxycinnamate <=> cis-2-Hydroxycinnamate. cis-beta-D-Glucosyl-2-hydroxycinnamate + H2O <=> cis-2-Hydroxycinnamate + D-Glucose (R04998, EC 3.2.1.21). Catalysed by beta-glucosidase: AOZ06_10165, AOZ06_19435; beta-glucosidase: AOZ06_00215, AOZ06_03925, AOZ06_06235, AOZ06_26495, AOZ06_42250.
  Acetaldehyde <=> Acetate. Acetaldehyde + NADP+ + H2O <=> Acetate + NADPH + H+ (R00711, EC 1.2.1.-). Catalysed by aldehyde dehydrogenase: AOZ06_05690.
  Malonyl-CoA <=> 3-Hydroxyhexadeca-4,6,8,10,12,14-hexaenoyl-[acp]. 8 Malonyl-CoA + 7 NADPH + 7 H+ + Acyl-carrier protein <=> 3-Hydroxyhexadeca-4,6,8,10,12,14-hexaenoyl-[acp] + 8 CoA + 8 CO2 + 6 H2O + 7 NADP+ (R11435). Catalysed by enediyne polyketide synthase: AOZ06_31050.
  3-Hydroxyhexadeca-4,6,8,10,12,14-hexaenoyl-[acp] <=> 1,3,5,7,9,11,13-Pentadecaheptaene. 3-Hydroxyhexadeca-4,6,8,10,12,14-hexaenoyl-[acp] <=> 1,3,5,7,9,11,13-Pentadecaheptaene + CO2 + Acyl-carrier protein (R11436). Catalysed by enediyne core biosynthesis thioesterase: AOZ06_31045.
  Malonyl-CoA <=> Dodecanoyl-[acyl-carrier protein]. Malonyl-CoA + Acetyl-CoA <=> Dodecanoyl-[acyl-carrier protein] (R11671). Catalysed by 3-oxoacyl-[acyl-carrier protein] reductase: AOZ06_02380, AOZ06_11505, AOZ06_24610, AOZ06_32055, AOZ06_35610, AOZ06_40915, AOZ06_42105, AOZ06_42695, AOZ06_42910, AOZ06_45485, fabG (AOZ06_52450); [acyl-carrier-protein] S-malonyltransferase: AOZ06_12530.
  L-Aspartate <=> Oxaloacetate. L-Aspartate + 2-Oxoglutarate <=> Oxaloacetate + L-Glutamate (R00355, EC 2.6.1.1). Catalysed by aspartate aminotransferase: AOZ06_20945, AOZ06_50065.
  Phosphoenolpyruvate + Glycerone <=> Pyruvate + Glycerone phosphate (R01012, EC 2.7.1.121). Catalysed by phosphoenolpyruvate---glycerone phosphotransferase subunit DhaK: AOZ06_46175.
  Pyruvate <=> Phosphoenolpyruvate. ATP + Pyruvate + H2O <=> AMP + Phosphoenolpyruvate + Orthophosphate (R00199, EC 2.7.9.2). Catalysed by pyruvate, water dikinase: AOZ06_17630.
  Pyruvate <=> Phosphoenolpyruvate. ATP + Pyruvate <=> ADP + Phosphoenolpyruvate (R00200, EC 2.7.1.40). Catalysed by pyruvate kinase: AOZ06_43225.
  Pyruvate <=> Acetyl-CoA. Pyruvate + CoA + NAD+ <=> Acetyl-CoA + CO2 + NADH + H+ (R00209, EC 1.2.1.104). Catalysed by pyruvate dehydrogenase E1 component: AOZ06_13215; dihydrolipoyl dehydrogenase: AOZ06_09525, AOZ06_13360; pyruvate dehydrogenase E2 component (dihydrolipoyllysine-residue acetyltransferase): AOZ06_13365.
  Pyruvate <=> Acetyl-CoA. 2 Reduced ferredoxin + Acetyl-CoA + CO2 + 2 H+ <=> 2 Oxidized ferredoxin + Pyruvate + CoA (R01196, EC 1.2.7.11). Catalysed by 2-oxoglutarate/2-oxoacid ferredoxin oxidoreductase subunit alpha: AOZ06_50175; 2-oxoglutarate/2-oxoacid ferredoxin oxidoreductase subunit beta: AOZ06_50180.
  Oxaloacetate <=> Phosphoenolpyruvate. GTP + Oxaloacetate <=> GDP + Phosphoenolpyruvate + CO2 (R00431, EC 4.1.1.32). Catalysed by phosphoenolpyruvate carboxykinase (GTP): AOZ06_52500.
  Oxaloacetate <=> Phosphoenolpyruvate. ITP + Oxaloacetate <=> IDP + Phosphoenolpyruvate + CO2 (R00726, EC 4.1.1.32). Catalysed by phosphoenolpyruvate carboxykinase (GTP): AOZ06_52500.
  4-Coumarate <=> 4-Hydroxystyrene. 4-Coumarate <=> 4-Hydroxystyrene + CO2 (R02952, EC 4.1.1.102). Catalysed by flavin prenyltransferase: AOZ06_22075.
  Sinapyl alcohol <=> Syringyl lignin (R03919, EC 1.11.1.21). Catalysed by catalase-peroxidase: AOZ06_22030, AOZ06_39825.
  3,4-Dihydroxy-L-phenylalanine <=> Dopamine. 3,4-Dihydroxy-L-phenylalanine <=> Dopamine + CO2 (R02080, EC 4.1.1.28). Catalysed by aromatic-L-amino-acid/L-tryptophan decarboxylase: AOZ06_08735, AOZ06_21715, AOZ06_21970.
  (S)-4-Hydroxymandelate <=> 4-Hydroxyphenylglyoxylate. (S)-4-Hydroxymandelate + Oxygen <=> 4-Hydroxyphenylglyoxylate + Hydrogen peroxide (R06633, EC 1.1.3.46). Catalysed by 4-hydroxymandelate oxidase: AOZ06_37045.
  L-Tyrosine <=> 3,4-Dihydroxy-L-phenylalanine. L-Tyrosine + Oxygen <=> 3,4-Dihydroxy-L-phenylalanine + H2O (R00731, EC 1.14.18.1). Catalysed by tyrosinase: AOZ06_01340.
  L-Tyrosine <=> 3-(4-Hydroxyphenyl)pyruvate. L-Tyrosine + 2-Oxoglutarate <=> 3-(4-Hydroxyphenyl)pyruvate + L-Glutamate (R00734, EC 2.6.1.1, 2.6.1.9). Catalysed by aspartate aminotransferase: AOZ06_20945, AOZ06_50065; histidinol-phosphate aminotransferase: AOZ06_01115, AOZ06_07365, AOZ06_39930, AOZ06_43445.
  L-Tyrosine <=> Tyramine. L-Tyrosine <=> Tyramine + CO2 (R00736, EC 4.1.1.28). Catalysed by aromatic-L-amino-acid/L-tryptophan decarboxylase: AOZ06_08735, AOZ06_21715, AOZ06_21970.
  Tyramine <=> Dopamine. Tyramine + Oxygen + NADH + H+ <=> Dopamine + NAD+ + H2O (R02383, EC 1.14.18.1). Catalysed by tyrosinase: AOZ06_01340.
  Coniferyl alcohol <=> Guaiacyl lignin (R02596, EC 1.11.1.21). Catalysed by catalase-peroxidase: AOZ06_22030, AOZ06_39825.
  4-Coumaryl alcohol <=> p-Hydroxyphenyl lignin (R04007, EC 1.11.1.21). Catalysed by catalase-peroxidase: AOZ06_22030, AOZ06_39825.
  all-trans-Neurosporene <=> beta-Zeacarotene (R04801, EC 5.5.1.19). Catalysed by lycopene beta-cyclase: AOZ06_20680.
  Isopentenyl diphosphate + Geranyl diphosphate <=> 2-cis,6-trans-Farnesyl diphosphate. Geranyl diphosphate + Isopentenyl diphosphate <=> 2-cis,6-trans-Farnesyl diphosphate + Diphosphate (R08528, EC 2.5.1.68). Catalysed by short-chain Z-isoprenyl diphosphate synthase: AOZ06_06330.
  Dimethylallyl diphosphate <=> tRNA containing 6-isopentenyladenosine. Dimethylallyl diphosphate + tRNA adenine <=> Diphosphate + tRNA containing 6-isopentenyladenosine (R01122, EC 2.5.1.75). Catalysed by tRNA dimethylallyltransferase: AOZ06_14140.
  Dimethylallyl diphosphate <=> 1-Hydroxy-2-methyl-2-butenyl 4-diphosphate. Dimethylallyl diphosphate + 2 Oxidized ferredoxin + H2O <=> 1-Hydroxy-2-methyl-2-butenyl 4-diphosphate + 2 Reduced ferredoxin + 2 H+ (R08210, EC 1.17.7.4). Catalysed by 4-hydroxy-3-methylbut-2-en-1-yl diphosphate reductase: AOZ06_06465, AOZ06_22615, AOZ06_40350.
  Menaquinone <=> Menaquinol. Menaquinone + H+ + NADH <=> Menaquinol + NAD+ (R02964, EC 1.6.5.2). Catalysed by NAD(P)H dehydrogenase (quinone): AOZ06_21635, AOZ06_24620; NAD(P)H dehydrogenase (quinone): AOZ06_03460, AOZ06_40880.
  6-Amino-6-deoxyfutalosine <=> Futalosine. 6-Amino-6-deoxyfutalosine + H2O <=> Futalosine + Ammonia (R10695, EC 3.5.4.40). Catalysed by aminodeoxyfutalosine deaminase: AOZ06_14325.
  Isochorismate <=> (2S,3S)-2,3-Dihydro-2,3-dihydroxybenzoate. Isochorismate + H2O <=> (2S,3S)-2,3-Dihydro-2,3-dihydroxybenzoate + Pyruvate (R03037, EC 3.3.2.1). Catalysed by bifunctional isochorismate lyase / aryl carrier protein: AOZ06_18275.
  (2S,3S)-2,3-Dihydro-2,3-dihydroxybenzoate <=> 2,3-Dihydroxybenzoate. (2S,3S)-2,3-Dihydro-2,3-dihydroxybenzoate + NAD+ <=> 2,3-Dihydroxybenzoate + NADH + H+ (R01505, EC 1.3.1.28). Catalysed by 2,3-dihydro-2,3-dihydroxybenzoate dehydrogenase: AOZ06_18060, AOZ06_18260, AOZ06_22530, AOZ06_25080.
  2,3-Dihydroxybenzoate <=> Enterochelin. 6 ATP + 3 2,3-Dihydroxybenzoate + 3 L-Serine <=> Enterochelin + 6 AMP + 6 Diphosphate (R07644, EC 6.3.2.14). Catalysed by bifunctional isochorismate lyase / aryl carrier protein: AOZ06_18275; enterobactin synthetase component D / holo-[acyl-carrier protein] synthase: AOZ06_21225; 2,3-dihydroxybenzoate---[aryl-carrier protein] ligase: entE (AOZ06_18270).
  Phylloquinol <=> Phylloquinone. Phylloquinone + NADH + H+ <=> Phylloquinol + NAD+ (R03816, EC 1.6.5.2). Catalysed by NAD(P)H dehydrogenase (quinone): AOZ06_21635, AOZ06_24620; NAD(P)H dehydrogenase (quinone): AOZ06_03460, AOZ06_40880.
  Diacetyl <=> (S)-Acetoin. Diacetyl + NADH + H+ <=> (S)-Acetoin + NAD+ (R09078, EC 1.1.1.304). Catalysed by meso-butanediol dehydrogenase / (S,S)-butanediol dehydrogenase / diacetyl reductase: AOZ06_28080, AOZ06_30080, AOZ06_31345.
  2-Oxoglutarate <=> Succinyl-CoA. 2 Reduced ferredoxin + Succinyl-CoA + CO2 + 2 H+ <=> 2 Oxidized ferredoxin + 2-Oxoglutarate + CoA (R01197, EC 1.2.7.11, 1.2.7.3). Catalysed by 2-oxoglutarate/2-oxoacid ferredoxin oxidoreductase subunit alpha: AOZ06_50175; 2-oxoglutarate/2-oxoacid ferredoxin oxidoreductase subunit beta: AOZ06_50180.
  2-Oxoglutarate <=> Succinyl-CoA. 2-Oxoglutarate + CoA + NAD+ <=> Succinyl-CoA + CO2 + NADH + H+ (R08549, EC 1.2.1.105). Catalysed by dihydrolipoyl dehydrogenase: AOZ06_09525, AOZ06_13360; multifunctional 2-oxoglutarate metabolism enzyme: kgd (AOZ06_47725).
  L-Glutamate <=> 2-Oxoglutarate. 2 L-Glutamate + NADP+ <=> L-Glutamine + 2-Oxoglutarate + NADPH + H+ (R00114, EC 1.4.1.13). Catalysed by glutamate synthase (NADPH) large chain: AOZ06_33630, AOZ06_43290; glutamate synthase (NADPH) small chain: gltD (AOZ06_33635), gltD (AOZ06_43285).
  L-Glutamate <=> L-Glutamyl 5-phosphate. ATP + L-Glutamate <=> ADP + L-Glutamyl 5-phosphate (R00239, EC 2.7.2.11). Catalysed by glutamate 5-kinase: AOZ06_11695.
  L-Glutamate <=> N-Acetyl-L-glutamate. Acetyl-CoA + L-Glutamate <=> CoA + N-Acetyl-L-glutamate (R00259, EC 2.3.1.1). Catalysed by amino-acid N-acetyltransferase: AOZ06_43870; glutamate N-acetyltransferase / amino-acid N-acetyltransferase: AOZ06_15335; N-acetylglutamate synthase: AOZ06_06650.
  N-Acetyl-L-glutamate <=> N-Acetyl-L-glutamate 5-phosphate. ATP + N-Acetyl-L-glutamate <=> ADP + N-Acetyl-L-glutamate 5-phosphate (R02649, EC 2.7.2.8). Catalysed by acetylglutamate kinase: AOZ06_15340.
  L-Glutamate + L-Aspartate 4-semialdehyde <=> 2-Oxoglutarate + L-2,4-Diaminobutanoate (R06977, EC 2.6.1.76). Catalysed by diaminobutyrate-2-oxoglutarate transaminase: AOZ06_02515, AOZ06_26640.
  Links L-2,4-Diaminobutanoate and 1,3-Diaminopropane. L-2,4-Diaminobutanoate <=> 1,3-Diaminopropane + CO2 (R07650, EC 4.1.1.86). Catalysed by L-2,4-diaminobutyrate decarboxylase: AOZ06_15130.
  Uroporphyrinogen I <=> Coproporphyrinogen I. Uroporphyrinogen I <=> Coproporphyrinogen I + 4 CO2 (R04972, EC 4.1.1.37). Catalysed by uroporphyrinogen decarboxylase: AOZ06_14815.
  Coproporphyrinogen III <=> Coproporphyrin III. Coproporphyrinogen III + 3 Oxygen <=> Coproporphyrin III + 3 Hydrogen peroxide (R04178, EC 1.3.3.15). Catalysed by protoporphyrinogen/coproporphyrinogen III oxidase: AOZ06_14820.
  Protoporphyrin <=> Magnesium protoporphyrin. ATP + Protoporphyrin + Magnesium cation + H2O <=> ADP + Orthophosphate + Magnesium protoporphyrin + 2 H+ (R03877, EC 6.6.1.1). Catalysed by magnesium chelatase subunit D: AOZ06_33225; magnesium chelatase subunit I: AOZ06_20265.
  Heme <=> Heme O. Heme + H2O + trans,trans-Farnesyl diphosphate <=> Heme O + Diphosphate (R07411, EC 2.5.1.141). Catalysed by heme o synthase: AOZ06_36295.
  Heme O <=> Heme A. Heme O + H2O + 2 Acceptor <=> Heme A + 2 Reduced acceptor (R07412, EC 1.17.99.9). Catalysed by heme a synthase: AOZ06_36240.
  Heme <=> Biliverdin. Heme + 6 Reduced ferredoxin + 3 Oxygen + 6 H+ <=> Biliverdin + Fe2+ + CO + 6 Oxidized ferredoxin + 3 H2O (R11579, EC 1.14.15.20). Catalysed by heme oxygenase (biliverdin-producing, ferredoxin): AOZ06_03105.
  3-Phospho-D-glycerate <=> 3-Phospho-D-glyceroyl phosphate. ATP + 3-Phospho-D-glycerate <=> ADP + 3-Phospho-D-glyceroyl phosphate (R01512, EC 2.7.2.3). Catalysed by phosphoglycerate kinase: pgk (AOZ06_36440).
  3-Phospho-D-glycerate <=> 3-Phosphonooxypyruvate. 3-Phospho-D-glycerate + NAD+ <=> 3-Phosphonooxypyruvate + NADH + H+ (R01513, EC 1.1.1.95). Catalysed by D-3-phosphoglycerate dehydrogenase / 2-oxoglutarate reductase: AOZ06_45325.
  L-Serine <=> Pyruvate. L-Serine <=> Pyruvate + Ammonia (R00220, EC 4.3.1.17, 4.3.1.19). Catalysed by L-serine dehydratase: AOZ06_15580; threonine dehydratase: AOZ06_02590, AOZ06_19460, AOZ06_19600, AOZ06_24155, AOZ06_38230, AOZ06_48700.
  L-Serine <=> O-Phospho-L-serine. O-Phospho-L-serine + H2O <=> L-Serine + Orthophosphate (R00582, EC 3.1.3.3). Catalysed by phosphoserine phosphatase: AOZ06_09700, AOZ06_40085.
  O-Phospho-L-serine <=> 3-Phosphonooxypyruvate. O-Phospho-L-serine + 2-Oxoglutarate <=> 3-Phosphonooxypyruvate + L-Glutamate (R04173, EC 2.6.1.52). Catalysed by phosphoserine aminotransferase: AOZ06_03255.
  L-Serine <=> L-Cysteine. L-Serine + Hydrogen sulfide <=> L-Cysteine + H2O (R00891, EC 4.2.1.22). Catalysed by cystathionine beta-synthase: AOZ06_06205, AOZ06_29815.
  L-Serine <=> L-Cystathionine. L-Serine + L-Homocysteine <=> L-Cystathionine + H2O (R01290, EC 4.2.1.22). Catalysed by cystathionine beta-synthase: AOZ06_06205, AOZ06_29815.
  L-Cystathionine <=> L-Cysteine. L-Cystathionine + H2O <=> L-Cysteine + Ammonia + 2-Oxobutanoate (R01001, EC 4.4.1.1). Catalysed by cystathionine gamma-lyase: AOZ06_45210.
  L-Homocysteine <=> L-Methionine. 5-Methyltetrahydrofolate + L-Homocysteine <=> Tetrahydrofolate + L-Methionine (R00946, EC 2.1.1.13). Catalysed by 5-methyltetrahydrofolate--homocysteine methyltransferase: metH (AOZ06_13735), AOZ06_26470.
  2-(2'-Methylthio)ethylmalic acid <=> 3-(2'-Methylthio)ethylmalic acid (R08620, EC 4.2.1.170). Catalysed by 3-isopropylmalate/(R)-2-methylmalate dehydratase large subunit: AOZ06_45250.
  2-Oxo-5-methylthiopentanoic acid <=> Homomethionine. 2-Oxo-5-methylthiopentanoic acid + L-Amino acid <=> Homomethionine + 2-Oxo acid (R08622, EC 2.6.1.-). Catalysed by branched-chain amino acid aminotransferase: AOZ06_13390.
  L-Homocysteine <=> L-Methionine. 5-Methyltetrahydropteroyltri-L-glutamate + L-Homocysteine <=> Tetrahydropteroyltri-L-glutamate + L-Methionine (R04405, EC 2.1.1.14). Catalysed by 5-methyltetrahydropteroyltriglutamate--homocysteine methyltransferase: AOZ06_21430.
  D-Glycerate <=> 2-Phospho-D-glycerate. D-Glycerate + ATP <=> 2-Phospho-D-glycerate + ADP (R08572, EC 2.7.1.165). Catalysed by glycerate 2-kinase: AOZ06_46860.
  2-Phospho-D-glycerate <=> Phosphoenolpyruvate. 2-Phospho-D-glycerate <=> Phosphoenolpyruvate + H2O (R00658, EC 4.2.1.11). Catalysed by enolase 1/2/3: eno (AOZ06_05965), eno (AOZ06_26030).
  2-Phospho-D-glycerate <=> 3-Phospho-D-glycerate (R01518, EC 5.4.2.11). Catalysed by 2,3-bisphosphoglycerate-dependent phosphoglycerate mutase: AOZ06_50595; 2,3-bisphosphoglycerate-dependent phosphoglycerate mutase: AOZ06_09565, AOZ06_27725.
  Ammonia <=> L-Glutamine. L-Glutamine + H2O <=> L-Glutamate + Ammonia (R00256, EC 3.5.1.2, 6.3.5.5). Catalysed by carbamoyl-phosphate synthase large subunit: carB; carbamoyl-phosphate synthase small subunit: AOZ06_36695; phosphoribosylformylglycinamidine synthase subunit PurQ / glutaminase: AOZ06_51700.
  L-Proline <=> (S)-1-Pyrroline-5-carboxylate. L-Proline + NAD+ <=> (S)-1-Pyrroline-5-carboxylate + NADH + H+ (R01248, EC 1.5.1.2). Catalysed by pyrroline-5-carboxylate reductase: AOZ06_27740, AOZ06_50545.
  L-Proline <=> (S)-1-Pyrroline-5-carboxylate. L-Proline + NADP+ <=> (S)-1-Pyrroline-5-carboxylate + NADPH + H+ (R01251, EC 1.5.1.2). Catalysed by pyrroline-5-carboxylate reductase: AOZ06_27740, AOZ06_50545.
  L-Proline <=> (S)-1-Pyrroline-5-carboxylate. L-Proline + Quinone <=> (S)-1-Pyrroline-5-carboxylate + Hydroquinone (R01253, EC 1.5.5.2). Catalysed by proline dehydrogenase: AOZ06_36075, AOZ06_50555.
  ATP + Glycerol <=> ADP + sn-Glycerol 3-phosphate (R00847, EC 2.7.1.30). Catalysed by glycerol kinase: glpK (AOZ06_28445), AOZ06_28460, glpK (AOZ06_48480).
  Links sn-Glycerol 3-phosphate and Glycerol. sn-Glycerol 3-phosphate + H2O <=> Glycerol + Orthophosphate (R00841, EC 3.1.3.21). Catalysed by glycerol-1-phosphatase: AOZ06_15405.
